One subsystem of 2420309.3 (emmamglass/Bacterial_Pathogens_GENRE_Database), a genome-scale metabolic model of Streptococcus sp. FDAARGOS_521: 6 reactions and 3 genes.
The model file names no subsystems; reactions are grouped by the subsystem or pathway that their identifiers have in BiGG, VMH, KEGG or MetaCyc, so a group may be only a fragment of its pathway.
The model names genes by KEGG entries, such as sag:SAG1191. These are probably homologs, not this organism's own genes.

- (2S)-2-hydroxy-2-methyl-3-oxobutanoate + H+ => (-)-acetoin + CO2 in the cytosol. (S)-2-Hydroxy-2-Methyl-3-Oxobutanoate Carboxy-Lyase (EC 4.1.1.5), encoded by sag:SAG1191.
- NAD + (-)-acetoin <=> NADH + H+ + DTYL in the cytosol. (R)-Acetoin:NAD+ oxidoreductase (EC 1.1.1.303), encoded by sag:SAG0523.
- ACTN + NAD <=> DTYL + NADH + H+ in the cytosol. Acetoin:NAD+ oxidoreductase (EC 1.1.1.-, 1.1.1.304, 1.1.1.5), encoded by sag:SAG0523.
- (S,S)-2,3-Butanediol + NAD <=> NADH + H+ + ACTN in the cytosol. (S,S)-Butane-2,3-diol:NAD+ oxidoreductase (EC 1.1.1.76), encoded by sag:SAG0523.
- BDOH + NAD <=> NADH + H+ + ACTN in the cytosol. (R,R)-Butane-2,3-diol:NAD+ oxidoreductase (EC 1.1.1.4), encoded by sag:SAG0523.
- Butanal + NAD + CoA <=> NADH + H+ + Butyryl-CoA in the cytosol. butanal dehydrogenase (EC 1.2.1.10, 1.2.1.57, 1.2.1.87), encoded by sag:SAG0053.

Subsystem: Butanoate metabolism